Cardiolipin Biosynthesis CL(14:1(9Z)/18:0/14:1(11Z)/18:0) (PW011267)

Organism: Saccharomyces cerevisiae S288C
Source: YMDB

Reactions of these enzymes among the pathway's metabolites
1. PA(14:1(9Z)/18:0) + Hydrogen Ion + Cytidine triphosphate => Pyrophosphate + CDP-DG(14:1(9Z)/18:0); enzyme: Phosphatidate cytidylyltransferase (CDS1), Phosphatidate cytidylyltransferase, mitochondrial (TAM41)
2. CDP-DG(14:1(9Z)/18:0) + Glycerol 3-phosphate => PGP(14:1(9Z)/18:0) + Hydrogen Ion + Cytidine monophosphate; enzyme: CDP-diacylglycerol--glycerol-3-phosphate 3-phosphatidyltransferase (PGS1)
3. PGP(14:1(9Z)/18:0) + Water => Phosphate + PG(14:1(9Z)/18:0); enzyme: Phosphatidylglycerophosphatase GEP4, mitochondrial (GEP4)
4. PG(14:1(9Z)/18:0) + CDP-DG(14:1(11Z)/18:0) => Cytidine monophosphate + Hydrogen Ion + CL(14:1(9Z)/18:0/14:1(11Z)/18:0); enzyme: Cardiolipin synthase (CRD1)
5. CL(14:1(9Z)/18:0/14:1(11Z)/18:0) => 1-MLCL(0:0/16:0/16:0/16:0); enzyme: Cld1p (N1P9W4)
6. 2-MLCL(16:0/16:0/16:0/0:0) => CL(14:1(9Z)/18:0/14:1(11Z)/18:0); enzyme: Taz1p (N1NWI7)

Proteins
Probable 1-acyl-sn-glycerol-3-phosphate acyltransferase (SLC1, YDL052C, P33333); Glycerol-3-phosphate O-acyltransferase 1 (GPT1, YBL011W, P32784); Glycerol-3-phosphate O-acyltransferase 2 (GPT2, YKR067W, P36148); Lysophospholipid acyltransferase (ALE1, YOR175C, Q08548); CDP-diacylglycerol--glycerol-3-phosphate 3-phosphatidyltransferase (PGS1, YCL004W, P25578); Phosphatidate cytidylyltransferase (CDS1, YBR029C, P38221); Cardiolipin synthase (CRD1, YDL142C, Q07560); Lipase 5 (TGL5, YOR081C, Q12043); Lipase 4 (TGL4, YKR089C, P36165); Phosphatidylglycerophosphatase GEP4, mitochondrial (GEP4, YHR100C, P38812); Taz1p (N1NWI7); Cld1p (N1P9W4); Mitochondrial distribution and morphology protein 35 (MDM35, YKL053C-A, O60200); Mitochondrial distribution and morphology protein 10 (MDM10, YAL010C, P18409); Maintenance of mitochondrial morphology protein 1 (MMM1, YLL006W, P41800); Mitochondrial distribution and morphology protein 34 (MDM34, YGL219C, P53083); Phosphatidate cytidylyltransferase, mitochondrial (TAM41, YGR046W, P53230); Protein UPS1, mitochondrial (UPS1, YLR193C, Q05776); Lysophosphatidic acid:oleoyl-CoA acyltransferase 1 (LOA1, YPR139C, Q06508); Mitochondrial distribution and morphology protein 12 (MDM12, YOL009C, Q92328)

Metabolites
Coenzyme A; Glycerol 3-phosphate; Pyrophosphate; LPA(16:0/0:0); Cytidine triphosphate; Palmityl-CoA; Dihydroxyacetone phosphate; Cytidine monophosphate; NADPH; NADP; hexadec-2-enoyl-CoA; palmitoyl-CoA; hydron; water; phosphate; PA(16:0/16:1(9Z)); CL(14:1(9Z)/18:0/14:1(11Z)/18:0); 1-MLCL(0:0/16:0/16:0/16:0); 2-MLCL(16:0/16:0/16:0/0:0); CDP-DG(14:1(11Z)/18:0); CDP-DG(14:1(9Z)/18:0); PA(14:1(9Z)/18:0); PGP(14:1(9Z)/18:0); PG(14:1(9Z)/18:0); Glycerone phosphate